One subsystem of filtered-Reactions.tbl (DriesClose/Validation-PaRMMoSaHN), a genome-scale metabolic model of an organism or community that the file does not name: 13 reactions and 3 genes.

reaction | equation | compartment | EC | gene rule | PMID
(3R)-3-Hydroxybutanoyl-[acyl-carrier-protein] hydro-lyase | (R)-3-Hydroxybutanoyl-[acyl-carrier protein] → H2O + But-2-enoyl-[acyl-carrier protein] | cytosol | 4.2.1.59, 4.2.1.58, 4.2.1.60, 4.2.1.61 | EABAIN_02765 or EABAIN_04210 | -
3-hydroxyacyl-[acyl-carrier-protein] dehydratase (n-C4:0) | (R)-3-Hydroxyacyl-[acyl-carrier protein] ⇌ H2O + But-2-enoyl-[acyl-carrier protein] | cytosol | 4.2.1.59, 4.2.1.58, 4.2.1.60, 4.2.1.61 | EABAIN_02765 or EABAIN_04210 | -
(3R)-3-Hydroxybutanoyl-[acyl-carrier-protein] hydro-lyase | D-3-Hydroxyhexanoyl-[acp] ⇌ H2O + (2E)-Hexenoyl-[acp] | cytosol | 4.2.1.59, 4.2.1.58, 4.2.1.60, 4.2.1.61 | EABAIN_02765 or EABAIN_03965 or EABAIN_04210 | -
(3R)-3-Hydroxypalmitoyl-[acyl-carrier-protein] hydro-lyase | R-3-hydroxypalmitoyl-acyl-carrierprotein- ⇌ H2O + (2E)-Hexadecenoyl-[acp] | cytosol | 4.2.1.59, 4.2.1.58, 4.2.1.60, 4.2.1.61 | EABAIN_02765 or EABAIN_03965 or EABAIN_04210 | -
(3R)-3-Hydroxybutanoyl-[acyl-carrier-protein] hydro-lyase | (R)-3-Hydroxydecanoyl-[acyl-carrier protein] ⇌ H2O + (2E)-Decenoyl-[acp] | cytosol | 4.2.1.59, 4.2.1.58, 4.2.1.60, 4.2.1.61 | EABAIN_02765 or EABAIN_03965 or EABAIN_04210 | -
(3R)-3-Hydroxybutanoyl-[acyl-carrier-protein] hydro-lyase | (R)-3-Hydroxyoctanoyl-[acyl-carrier protein] → H2O + (2E)-Octenoyl-[acp] | cytosol | 4.2.1.59, 4.2.1.58, 4.2.1.60, 4.2.1.61 | EABAIN_02765 or EABAIN_03965 or EABAIN_04210 | -
(3R)-3-Hydroxypalmitoyl-[acyl-carrier-protein] hydro-lyase | HMA ⇌ H2O + (2E)-Tetradecenoyl-[acp] | cytosol | 4.2.1.59, 4.2.1.58, 4.2.1.60, 4.2.1.61 | EABAIN_02765 or EABAIN_03965 or EABAIN_04210 | -
(3R)-3-Hydroxypalmitoyl-[acyl-carrier protein] hydro-lyase | R-3-hydroxypalmitoyl-acyl-carrierprotein- ⇌ H2O + 2-Hexadecenoyl-[acyl-carrier protein] | cytosol | 4.2.1.59, 4.2.1.58, 4.2.1.60, 4.2.1.61 | EABAIN_02765 or EABAIN_04210 | -
3-hydroxyacyl-[acyl-carrier-protein] dehydratase (n-C12:1) | (R)-3-hydroxy-cis-dodec-5-enoyl-[acyl-carrier protein] → H2O + trans-3-cis-5-dodecenoyl-[acyl-carrier protein] | cytosol | 4.2.1.59, 4.2.1.58, 4.2.1.60, 4.2.1.61 | EABAIN_02765 or EABAIN_04210 | -
3-hydroxyacyl-[acyl-carrier-protein] dehydratase (n-C14:1) | (R)-3-hydroxy-cis-myristol-7-eoyl-[acyl-carrier protein] → H2O + trans-3-cis-7-myristoleoyl-[acyl-carrier protein] | cytosol | 4.2.1.59, 4.2.1.58, 4.2.1.60, 4.2.1.61 | EABAIN_02765 or EABAIN_04210 | -
3-hydroxyacyl-[acyl-carrier-protein] dehydratase (n-C16:1) | (R)-3-hydroxy-cis-palm-9-eoyl-[acyl-carrier protein] → H2O + trans-3-cis-9-palmitoleoyl-[acyl-carrier protein] | cytosol | 4.2.1.59, 4.2.1.58, 4.2.1.60, 4.2.1.61 | EABAIN_02765 or EABAIN_04210 | -
3-hydroxyacyl-[acyl-carrier-protein] dehydratase (n-C18:0) | R-3-Hydroxyoctadecanoyl-acyl-carrierprotein- → H2O + trans-octadec-2-enoyl-[acyl-carrier protein] | cytosol | 4.2.1.59, 4.2.1.58, 4.2.1.60, 4.2.1.61 | EABAIN_02765 or EABAIN_04210 | -
3-hydroxyacyl-[acyl-carrier-protein] dehydratase (n-C18:1) | (R)-3-hydroxy-cis-vacc-11-enoyl-[acyl-carrier protein] → H2O + trans-3-cis-11-vacceoyl-[acyl-carrier protein] | cytosol | 4.2.1.59, 4.2.1.58, 4.2.1.60, 4.2.1.61 | EABAIN_02765 or EABAIN_04210 | -

Genes: EABAIN_02765, EABAIN_04210, EABAIN_03965

Subsystem: PWY-8427